Lactobacillus reuteri I5007 (Tjmoutinho/Lactobacillus): Transport
Organism: Limosilactobacillus reuteri I5007
88 reactions and 57 genes.
The model file names no subsystems; reactions are grouped by the subsystem or pathway that their identifiers have in BiGG, VMH, KEGG or MetaCyc, so a group may be only a fragment of its pathway.

1. hydrogenase (ubiquinone-8: 2 protons), EC 1.18.99.1
   2 H+ [cytosol] + H2 [cytosol] + Ubiquinone-8 [cytosol] => 2 H+ [extracellular] + Ubiquinol-8 [cytosol]
   Genes: 1340495_._3_._peg_._1414

2. L-methionine R-oxide transport via ABC system
   H2O [cytosol] + ATP [cytosol] + L-methionine R-oxide [extracellular] => ADP [cytosol] + Phosphate [cytosol] + H+ [cytosol] + L-methionine R-oxide [cytosol]
   Genes: (1340495_._3_._peg_._1770 or 1340495_._3_._peg_._378 or 1340495_._3_._peg_._771) and 1340495_._3_._peg_._1772

3. Lead (Pb+2) ABC transporter
   H2O [cytosol] + ATP [cytosol] + Pb [cytosol] => ADP [cytosol] + Phosphate [cytosol] + H+ [cytosol] + Pb [extracellular]
   Genes: 1340495_._3_._peg_._1484 or 1340495_._3_._peg_._1784 or 1340495_._3_._peg_._1938 or 1340495_._3_._peg_._547

4. glycine transport in/out via proton symport, EC 2.A.3.1.-
   Glycine [extracellular] + H+ [extracellular] <=> Glycine [cytosol] + H+ [cytosol]
   Genes: 1340495_._3_._peg_._1862 or 1340495_._3_._peg_._664

5. salicin transport via PEP:Pyr PTS
   Phosphoenolpyruvate [cytosol] + Salicin [extracellular] <=> Pyruvate [cytosol] + Salicin-6P [cytosol]
   Genes: 1340495_._3_._peg_._1463 or 1340495_._3_._peg_._641

6. D-glucosamine transport via PEP:Pyr PTS
   Phosphoenolpyruvate [cytosol] + GLUM [extracellular] <=> Pyruvate [cytosol] + D-Glucosamine phosphate [cytosol]
   Genes: 1340495_._3_._peg_._1463 or 1340495_._3_._peg_._641

7. D-fructose transport via PEP:Pyr PTS
   Phosphoenolpyruvate [cytosol] + D-Fructose [extracellular] <=> Pyruvate [cytosol] + D-fructose-1-phosphate [cytosol]
   Genes: 1340495_._3_._peg_._1463 or 1340495_._3_._peg_._641

8. mannitol transport via PEP:Pyr PTS
   Phosphoenolpyruvate [cytosol] + D-Mannitol [extracellular] <=> Pyruvate [cytosol] + D-mannitol-1-phosphate [cytosol]
   Genes: 1340495_._3_._peg_._1463 or 1340495_._3_._peg_._641

9. maltose transport via PEP:Pyr PTS
   Phosphoenolpyruvate [cytosol] + Maltose [extracellular] <=> Pyruvate [cytosol] + maltose-6-phosphate [cytosol]
   Genes: 1340495_._3_._peg_._1463 or 1340495_._3_._peg_._641

10. sucrose transport via PEP:Pyr PTS
   Phosphoenolpyruvate [cytosol] + Sucrose [extracellular] <=> Pyruvate [cytosol] + 6-Phosphosucrose [cytosol]
   Genes: 1340495_._3_._peg_._1463 or 1340495_._3_._peg_._641

11. Galactitol transport via PEP:Pyr PTS
   Phosphoenolpyruvate [cytosol] + Dulcose [extracellular] <=> Pyruvate [cytosol] + Galactitol 1-phosphate [cytosol]
   Genes: (1340495_._3_._peg_._1463 or 1340495_._3_._peg_._641) and 1340495_._3_._peg_._317

12. N-Acetyl-D-glucosamine transport via PEP:Pyr PTS
   Phosphoenolpyruvate [cytosol] + N-Acetyl-D-glucosamine [extracellular] <=> Pyruvate [cytosol] + N-Acetyl-D-glucosamine 6-phosphate [cytosol]
   Genes: 1340495_._3_._peg_._1463 or 1340495_._3_._peg_._641

13. arbutin transport via PEP:Pyr PTS
   Phosphoenolpyruvate [cytosol] + Ursin [extracellular] <=> Pyruvate [cytosol] + Arbutin-6P [cytosol]
   Genes: 1340495_._3_._peg_._1463 or 1340495_._3_._peg_._641

14. D-sorbitol transport via PEP:Pyr PTS
   Phosphoenolpyruvate [cytosol] + Sorbitol [extracellular] <=> Pyruvate [cytosol] + Sorbitol 6-phosphate [cytosol]
   Genes: 1340495_._3_._peg_._1463 or 1340495_._3_._peg_._641

15. D-mannose transport via PEP:Pyr PTS
   Phosphoenolpyruvate [cytosol] + D-Mannose [extracellular] <=> Pyruvate [cytosol] + D-mannose-6-phosphate [cytosol]
   Genes: 1340495_._3_._peg_._1463 or 1340495_._3_._peg_._641

16. D-glucose transport via PEP:Pyr PTS
   D-Glucose [extracellular] + Phosphoenolpyruvate [cytosol] <=> Pyruvate [cytosol] + D-glucose-6-phosphate [cytosol]
   Genes: 1340495_._3_._peg_._1463 or 1340495_._3_._peg_._641

17. trehalose transport via PEP:Pyr PTS
   Phosphoenolpyruvate [cytosol] + TRHL [extracellular] <=> Pyruvate [cytosol] + Trehalose 6-phosphate [cytosol]
   Genes: 1340495_._3_._peg_._1463 or 1340495_._3_._peg_._641

18. cellobiose transport via PEP:Pyr PTS
   Phosphoenolpyruvate [cytosol] + CELB [extracellular] <=> Pyruvate [cytosol] + cellobiose 6-phoshate [cytosol]
   Genes: 1340495_._3_._peg_._1727

19. Cadmium-translocating P-type ATPase, EC 3.6.3.3, 3.6.3.46, 3.A.3.-.-
   H2O [cytosol] + ATP [cytosol] + Cd2+ [cytosol] => ADP [cytosol] + Phosphate [cytosol] + H+ [cytosol] + Cd2+ [extracellular]
   Genes: 1340495_._3_._peg_._1484 or 1340495_._3_._peg_._1784 or 1340495_._3_._peg_._1938 or 1340495_._3_._peg_._547

20. H2Ot5
   H2O [cytosol] => H2O [extracellular]

21. Na+/glutamate symport
   L-Glutamate [extracellular] + Na+ [extracellular] <=> L-Glutamate [cytosol] + Na+ [cytosol]
   Genes: 1340495_._3_._peg_._271

22. glycerol-3-phosphate transport in via proton symport
   H+ [extracellular] + Glycerol-3-phosphate [extracellular] <=> H+ [cytosol] + Glycerol-3-phosphate [cytosol]
   Genes: 1340495_._3_._peg_._1551

23. L-arabinose transport via proton symport
   H+ [extracellular] + L-Arabinose [extracellular] <=> H+ [cytosol] + L-Arabinose [cytosol]
   Genes: 1340495_._3_._peg_._1440

24. D-gluconate transport via proton symport, reversible
   H+ [extracellular] + GLCN [extracellular] <=> H+ [cytosol] + GLCN [cytosol]
   Genes: 1340495_._3_._peg_._1114

25. Ammonia transport via diffusion
   NH3 [extracellular] <=> NH3 [cytosol]
   Genes: 1340495_._3_._peg_._568

26. arginine/ornithine antiporter
   L-Arginine [extracellular] + Ornithine [cytosol] <=> L-Arginine [cytosol] + Ornithine [extracellular]
   Genes: 1340495_._3_._peg_._1472 or 1340495_._3_._peg_._1473 or 1340495_._3_._peg_._203 or 1340495_._3_._peg_._204 or 1340495_._3_._peg_._415 or 1340495_._3_._peg_._596

27. iron (II) transport via ABC system
   H2O [cytosol] + ATP [cytosol] + Fe2+ [extracellular] => ADP [cytosol] + Phosphate [cytosol] + H+ [cytosol] + Fe2+ [cytosol]
   Genes: 1340495_._3_._peg_._1081

28. phosphate-transporting ATPase, EC 3.6.3.27, 3.A.1.7.-, 7.3.2.1
   H2O [cytosol] + ATP [cytosol] + Phosphate [extracellular] <=> ADP [cytosol] + 2 Phosphate [cytosol] + H+ [cytosol]
   Genes: 1340495_._3_._peg_._388 and 1340495_._3_._peg_._389 and 1340495_._3_._peg_._390 and 1340495_._3_._peg_._391

29. nonpolar-amino-acid-transporting ATPase, EC 3.6.3.22
   H2O [cytosol] + ATP [cytosol] + L-Methionine [extracellular] => ADP [cytosol] + Phosphate [cytosol] + L-Methionine [cytosol] + H+ [cytosol]
   Genes: (1340495_._3_._peg_._1770 or 1340495_._3_._peg_._378 or 1340495_._3_._peg_._771) and 1340495_._3_._peg_._1772

30. cytochrome oxidase bo3 (ubiquinol-8: 2.5 protons)
   0.5 O2 [cytosol] + 2.5 H+ [cytosol] + Ubiquinol-8 [cytosol] => H2O [cytosol] + 2.5 H+ [extracellular] + Ubiquinone-8 [cytosol]
   Genes: 1340495_._3_._peg_._1413 and 1340495_._3_._peg_._1414

31. zinc transport via ABC system, EC 3.A.1.15.-, 7.2.2.s
   H2O [cytosol] + ATP [cytosol] + Zn2+ [extracellular] => ADP [cytosol] + Phosphate [cytosol] + Zn2+ [cytosol] + H+ [cytosol]
   Genes: 1340495_._3_._peg_._1741

32. NADH dehydrogenase (demethylmenaquinone-8 & 2.8 protons), EC 1.6.5.3
   NADH [cytosol] + 3.8 H+ [cytosol] + 2-Demethylmenaquinone 8 [cytosol] <=> NAD [cytosol] + 2.8 H+ [extracellular] + 2-Demethylmenaquinol 8 [cytosol]
   Genes: 1340495_._3_._peg_._1666 or 1340495_._3_._peg_._1668

33. D-serine transport via proton symport, EC 2.A.3.1.-
   H+ [extracellular] + D-Serine [extracellular] <=> H+ [cytosol] + D-Serine [cytosol]
   Genes: 1340495_._3_._peg_._1862 or 1340495_._3_._peg_._664

34. SERt2, EC 2.A.42.-.-
   L-Serine [extracellular] + H+ [extracellular] <=> L-Serine [cytosol] + H+ [cytosol]
   Genes: 1340495_._3_._peg_._1862 or 1340495_._3_._peg_._664

35. D-xylose transport in via proton symport
   H+ [extracellular] + Xylose [extracellular] <=> H+ [cytosol] + Xylose [cytosol]
   Genes: 1340495_._3_._peg_._1440

36. D-methionine transport via ABC system, EC 7.4.2.j
   H2O [cytosol] + ATP [cytosol] + D-Methionine [extracellular] => ADP [cytosol] + Phosphate [cytosol] + H+ [cytosol] + D-Methionine [cytosol]
   Genes: (1340495_._3_._peg_._1770 or 1340495_._3_._peg_._378 or 1340495_._3_._peg_._771) and 1340495_._3_._peg_._1772

37. Xanthine ion-coupled transport, EC 2.A.40.-.-
   H+ [extracellular] + XAN [extracellular] <=> H+ [cytosol] + XAN [cytosol]
   Genes: 1340495_._3_._peg_._206

38. NADH dehydrogenase (ubiquinone-8 & 3.5 protons), EC 1.6.5.3
   NADH [cytosol] + 4.5 H+ [cytosol] + Ubiquinone-8 [cytosol] <=> NAD [cytosol] + 3.5 H+ [extracellular] + Ubiquinol-8 [cytosol]
   Genes: 1340495_._3_._peg_._1666 or 1340495_._3_._peg_._1668

39. riboflavin transport in via proton symport
   H+ [extracellular] + Riboflavin [extracellular] <=> H+ [cytosol] + Riboflavin [cytosol]
   Genes: 1340495_._3_._peg_._1152

40. D-alanine transport via proton symport, EC 2.A.3.1.-
   H+ [extracellular] + D-Alanine [extracellular] <=> H+ [cytosol] + D-Alanine [cytosol]
   Genes: (1340495_._3_._peg_._1862 or 1340495_._3_._peg_._664) or (1340495_._3_._peg_._1862 or 1340495_._3_._peg_._664)

41. D-galactose transport in via proton symport
   H+ [extracellular] + Galactose [extracellular] <=> H+ [cytosol] + Galactose [cytosol]
   Genes: 1340495_._3_._peg_._1440 or 1340495_._3_._peg_._1528

42. Na+/malate symporter
   L-Malate [extracellular] + Na+ [extracellular] <=> L-Malate [cytosol] + Na+ [cytosol]
   Genes: 1340495_._3_._peg_._437

43. Maltose permease MAL31, EC 2.A.56.-.-
   H+ [extracellular] + L-Malate [extracellular] <=> H+ [cytosol] + L-Malate [cytosol]
   Genes: 1340495_._3_._peg_._437

44. L-lysine reversible transport via proton symport
   L-Lysine [extracellular] + H+ [extracellular] <=> L-Lysine [cytosol] + H+ [cytosol]
   Genes: 1340495_._3_._peg_._474

45. ATP phosphohydrolase (ferric-ion-transporting), EC 3.6.3.30, 7.2.2.e
   H2O [cytosol] + ATP [cytosol] + fe3 [extracellular] => ADP [cytosol] + Phosphate [cytosol] + H+ [cytosol] + fe3 [cytosol]

46. Proton sodium antiport
   H+ [cytosol] + Na+ [extracellular] <=> H+ [extracellular] + Na+ [cytosol]
   Genes: 1340495_._3_._peg_._1759 or 1340495_._3_._peg_._323 or (1340495_._3_._peg_._1799 and 1340495_._3_._peg_._323)

47. manganese transport in via proton symport, EC 2.A.55.-.-
   Mn2+ [extracellular] + H+ [extracellular] => Mn2+ [cytosol] + H+ [cytosol]
   Genes: 1340495_._3_._peg_._174 or 1340495_._3_._peg_._406

48. cobalt transport in/out via permease (no H+)
   Co2+ [cytosol] <=> Co2+ [extracellular]
   Genes: 1340495_._3_._peg_._209

49. Nitrate reductase (Ubiquinol-8), EC 1.7.99.4
   2 H+ [cytosol] + Nitrate [cytosol] + Ubiquinol-8 [cytosol] => H2O [cytosol] + 2 H+ [extracellular] + Nitrite [cytosol] + Ubiquinone-8 [cytosol]
   Genes: 1340495_._3_._peg_._965 and 1340495_._3_._peg_._966 and 1340495_._3_._peg_._967 and 1340495_._3_._peg_._968

50. Nitrate reductase (Menaquinol-8)
   2 H+ [cytosol] + Nitrate [cytosol] + Menaquinol 8 [cytosol] <=> H2O [cytosol] + 2 H+ [extracellular] + Nitrite [cytosol] + Menaquinone 8 [cytosol]
   Genes: 1340495_._3_._peg_._965 and 1340495_._3_._peg_._966 and 1340495_._3_._peg_._967 and 1340495_._3_._peg_._968

51. NADH dehydrogenase (menaquinone-8 & 2 protons), EC 1.6.5.3
   NADH [cytosol] + 3 H+ [cytosol] + Menaquinone 8 [cytosol] => NAD [cytosol] + 2 H+ [extracellular] + Menaquinol 8 [cytosol]
   Genes: 1340495_._3_._peg_._1666 or 1340495_._3_._peg_._1668

52. cytochrome oxidase bd (menaquinol-8: 2 protons)
   0.5 O2 [cytosol] + 2 H+ [cytosol] + Menaquinol 8 [cytosol] => H2O [cytosol] + 2 H+ [extracellular] + Menaquinone 8 [cytosol]
   Genes: 1340495_._3_._peg_._1414 or 1340495_._3_._peg_._1413

53. L-methionine S-oxide transport via ABC system
   H2O [cytosol] + ATP [cytosol] + L-Methionine S-oxide [extracellular] => ADP [cytosol] + Phosphate [cytosol] + H+ [cytosol] + L-Methionine S-oxide [cytosol]
   Genes: (1340495_._3_._peg_._1770 or 1340495_._3_._peg_._378 or 1340495_._3_._peg_._771) and 1340495_._3_._peg_._1772

54. chlorideion transport out via diffusion
   Cl- [cytosol] <=> Cl- [extracellular]
   Genes: 1340495_._3_._peg_._936

55. Transport of a-ketoglutarate, extracellular, EC 2.A.1.6.-
   2-Oxoglutarate [extracellular] + H+ [extracellular] <=> 2-Oxoglutarate [cytosol] + H+ [cytosol]
   Genes: 1340495_._3_._peg_._437

56. Mercury (Hg+2) ABC transporter
   H2O [cytosol] + ATP [cytosol] + Hg2+ [cytosol] => ADP [cytosol] + Phosphate [cytosol] + H+ [cytosol] + Hg2+ [extracellular]
   Genes: 1340495_._3_._peg_._1484 or 1340495_._3_._peg_._1784 or 1340495_._3_._peg_._1938 or 1340495_._3_._peg_._547

57. Biotin ABC transporter
   H2O [cytosol] + ATP [cytosol] + BIOT [extracellular] => ADP [cytosol] + Phosphate [cytosol] + H+ [cytosol] + BIOT [cytosol]
   Genes: 1340495_._3_._peg_._1176

58. O2 transport via diffusion
   O2 [extracellular] <=> O2 [cytosol]

59. Uracil permease, EC 2.A.40.-.-
   H+ [extracellular] + Uracil [extracellular] <=> H+ [cytosol] + Uracil [cytosol]
   Genes: 1340495_._3_._peg_._1460

60. ATP phosphohydrolase (polar-amino-acid-importing), EC 3.6.3.21, 7.4.2.1
   H2O [cytosol] + ATP [cytosol] + L-Glutamine [extracellular] => ADP [cytosol] + Phosphate [cytosol] + L-Glutamine [cytosol] + H+ [cytosol]
   Genes: 1340495_._3_._peg_._463

61. Potassium uptake, EC 1.A.1.-.-
   K+ [extracellular] <=> K+ [cytosol]
   Genes: 1340495_._3_._peg_._1372

62. thiamine transport via ABC system, EC 7.6.2.p
   H2O [cytosol] + ATP [cytosol] + Thiamin [extracellular] => ADP [cytosol] + Phosphate [cytosol] + H+ [cytosol] + Thiamin [cytosol]
   Genes: 1340495_._3_._peg_._325 and 1340495_._3_._peg_._326

63. CO2 transporter via diffusion
   CO2 [extracellular] <=> CO2 [cytosol]

64. L-tryptophan transport in via proton symport, EC 2.A.3.1.-
   L-Tryptophan [extracellular] + H+ [extracellular] => L-Tryptophan [cytosol] + H+ [cytosol]

65. NADP transporter
   NADP [extracellular] => NADP [cytosol]

66. TYRt6, EC 2.A.3.1.-
   H+ [extracellular] + L-Tyrosine [extracellular] => H+ [cytosol] + L-Tyrosine [cytosol]

67. Dephospho-CoA transporter
   2 H+ [extracellular] + Dephospho-CoA [extracellular] => 2 H+ [cytosol] + Dephospho-CoA [cytosol]

68. Menaquinone transport
   Menaquinone 7 [extracellular] => Menaquinone 7 [cytosol]

69. Branched chain amino acid:H+ symporter (Leucine)
   H+ [extracellular] + L-Leucine [extracellular] => H+ [cytosol] + L-Leucine [cytosol]

70. CoA transporter
   CoA [extracellular] => CoA [cytosol]

71. Octadecanoate transport via proton symport
   H+ [extracellular] + ocdca [extracellular] => H+ [cytosol] + ocdca [cytosol]

72. 4-Hydroxybenzoate transport via proton symport
   H+ [extracellular] + 4-Hydroxybenzoate [extracellular] => H+ [cytosol] + 4-Hydroxybenzoate [cytosol]

73. sulfate transport in via proton symport, EC 2.A.53.-.-
   Sulfate [extracellular] + H+ [extracellular] => Sulfate [cytosol] + H+ [cytosol]

74. Branched chain amino acid:H+ symporter (Isoleucine)
   H+ [extracellular] + L-Isoleucine [extracellular] => H+ [cytosol] + L-Isoleucine [cytosol]

75. spermidine transport via ABC system, EC 3.6.3.31
   H2O [cytosol] + ATP [cytosol] + Spermidine [extracellular] => ADP [cytosol] + Phosphate [cytosol] + H+ [cytosol] + Spermidine [cytosol]

76. Heme transport via ABC system
   H2O [cytosol] + ATP [cytosol] + Heme [extracellular] => ADP [cytosol] + Phosphate [cytosol] + Heme [cytosol] + H+ [cytosol]

77. Guanosine ion-coupled transport
   H+ [extracellular] + Guanosine [extracellular] => H+ [cytosol] + Guanosine [cytosol]

78. calcium transport in/out via proton antiporter, EC 2.A.19.-.-
   Ca2+ [extracellular] + H+ [cytosol] => Ca2+ [cytosol] + H+ [extracellular]

79. folate transport via proton simport
   H+ [extracellular] + Folate [extracellular] => H+ [cytosol] + Folate [cytosol]

80. L-valine transport in via proton symport
   H+ [extracellular] + L-Valine [extracellular] => H+ [cytosol] + L-Valine [cytosol]

81. S-Adenosyl-L-homocysteine transporter
   S-Ribosylhomocysteine [extracellular] => S-Ribosylhomocysteine [cytosol]

82. S-methylmethionine permease
   H+ [cytosol] + S-Methyl-L-methionine [cytosol] => H+ [extracellular] + S-Methyl-L-methionine [extracellular]

83. HISt2
   H+ [extracellular] + L-Histidine [extracellular] => H+ [cytosol] + L-Histidine [cytosol]

84. PHEt6, EC 2.A.3.1.-
   L-Phenylalanine [extracellular] + H+ [extracellular] => L-Phenylalanine [cytosol] + H+ [cytosol]

85. Copper transport via ABC system
   H2O [cytosol] + ATP [cytosol] + Cu2+ [extracellular] => ADP [cytosol] + Phosphate [cytosol] + Cu2+ [cytosol] + H+ [cytosol]
   Genes: 1340495_._3_._peg_._1484 or 1340495_._3_._peg_._1784 or 1340495_._3_._peg_._1938 or 1340495_._3_._peg_._547

86. Copper-transporting ATPase, EC 3.6.3.-, 3.6.3.4, 3.A.3.-.-
   H2O [cytosol] + ATP [cytosol] + Cu2+ [cytosol] => ADP [cytosol] + Phosphate [cytosol] + Cu2+ [extracellular] + H+ [cytosol]
   Genes: 1340495_._3_._peg_._1484 or 1340495_._3_._peg_._1784 or 1340495_._3_._peg_._1938 or 1340495_._3_._peg_._547

87. Mg2+-importing ATPase, EC 3.6.3.2, 7.2.2.m
   H2O [cytosol] + ATP [cytosol] + Mg [extracellular] => ADP [cytosol] + Phosphate [cytosol] + H+ [cytosol] + Mg [cytosol]

88. magnesium transport in/out via permease (no H+), EC 1.A.35.-.-
   Mg [cytosol] <=> Mg [extracellular]
   Genes: 1340495_._3_._peg_._209